One subsystem of AGORA2 Acinetobacter baumannii W7282, a genome-scale metabolic model of Acinetobacter baumannii W7282, version 2.01: 13 reactions and 8 genes.

- ATP + Cobinamide + H+ <-> Adenosyl cobinamide + triphosphate(5-) in the cytosol. Cobinamide adenyltransferase (EC 2.5.1.17), no gene assigned.
- Adenosyl cobinamide + ATP -> Adenosyl cobinamide phosphate + ADP + H+ in the cytosol. Adenosyl cobinamide kinase (EC 2.7.1.156), encoded by W7282_RS0116510.
- Adenosyl cobinamide phosphate + GTP + H+ -> Adenosine-GDP-cobinamide + Diphosphate in the cytosol. Adenosyl cobinamide phosphate guanyltransferase (EC 2.7.1.156), encoded by 981329.3.3218_35.peg.
- Adenosine-GDP-cobinamide + N1-(alpha-D-ribosyl)-5,6-dimethylbenzimidazole -> Adenosylcobalamin + GMP + H+ in the cytosol. Adenosylcobalamin 5-phosphate synthase (EC 3.1.3.73), encoded by 981329.3.3214_38.peg.
- Adenosyl cobinamide + GTP -> Adenosyl cobinamide phosphate + GDP + H+ in the cytosol. Adenosyl cobinamide kinase (GTP) (EC 2.7.1.156), encoded by W7282_RS0116510.
- 2 S-Adenosyl-L-methionine + Coproporphyrinogen III -> 2 CO2 + 2 5-Deoxyadenosine + 2 L-methionine + Protoporphyrinogen IX in the cytosol. Oxygen Independent coproporphyrinogen-III oxidase (EC 1.3.99.22), no gene assigned.
- 3 Fumarate + Protoporphyrinogen IX -> Protoporphyrin + 3 Succinate in the cytosol. protoporphyrinogen oxidase (anaerobic) (EC 1.3.3.4), no gene assigned.
- ATP + Cob(I)yrinate a,c diamide + H+ -> Adenosyl cobyrinate diamide + triphosphate(5-) in the cytosol. cob(I)yrinic acid a,c-diamide adenosyltransferase (EC 2.5.1.17), encoded by 981329.3.1393_30.peg.
- N1-(5-Phospho-alpha-D-ribosyl)-5,6-dimethylbenzimidazole + H2O -> phosphate + N1-(alpha-D-ribosyl)-5,6-dimethylbenzimidazole in the cytosol. alpha-ribazole 5-phosphate phosphatase (EC 3.1.3.-), encoded by W7282_RS0116500 or W7282_RS0111515.
- S-Adenosyl-L-methionine + Uroporphyrinogen III <-> S-Adenosyl-L-homocysteine + H+ + Precorrin 1 in the cytosol. S adenosyl L methionine uroporphyrinogen III C methyltransferase, encoded by W7282_RS0110890.
- S-Adenosyl-L-methionine + Precorrin 1 <-> S-Adenosyl-L-homocysteine + dihydrosirohydrochlorin in the cytosol. S adenosyl L methionine precorrin 1 C methyltransferase, encoded by W7282_RS0110890.
- dihydrosirohydrochlorin + NAD+ -> H+ + NADH + sirohydrochlorin in the cytosol. sirohydrochlorin dehydrogenase (NAD) (EC 1.3.1.76, 2.1.1.107), encoded by 981329.3.2135_1_2.peg or 981329.3.2135_1_2.peg.
- Fe2+ + sirohydrochlorin -> 3 H+ + Siroheme in the cytosol. sirohydrochlorin ferrochelatase (EC 2.1.1.107, 1.3.1.76, 4.99.1.4), encoded by W7282_RS0110890.

Subsystem: Vitamin B12 metabolism